One subsystem of Path2Models BMID000000141113, a genome-scale metabolic model of Tetragenococcus halophilus (strain DSM 20338 / JCM 20259 / NCIMB 9735 / NBRC 12172): 11 reactions and 5 genes.
The model assigns no subsystems; reactions are grouped by the KEGG pathway of their KEGG reaction, so a group may be only a fragment of its pathway. Arrows are two-way because the pipeline did not curate directions.

1. dihydrofolate:NAD+ oxidoreductase, EC 1.5.1.3
   H(+) + NADH(2-) + folate <=> dihydrofolate(2-) + NAD(+)  (intracellular)
   Genes: TEH_15920
   KEGG R02235

2. 5,6,7,8-tetrahydrofolate:NAD+ oxidoreductase, EC 1.5.1.3
   H(+) + NADH(2-) + dihydrofolate(2-) <=> (6S)-5,6,7,8-tetrahydrofolate + NAD(+)  (intracellular)
   Genes: TEH_15920
   KEGG R00936

3. 5,6,7,8-tetrahydrofolate:NAD+ oxidoreductase, EC 1.5.1.3
   2 H(+) + 2 NADH(2-) + folate <=> (6S)-5,6,7,8-tetrahydrofolate + 2 NAD(+)  (intracellular)
   Genes: TEH_15920
   KEGG R00937

4. 5,6,7,8-tetrahydrofolate:NADP+ oxidoreductase, EC 1.5.1.3
   H(+) + dihydrofolate(2-) + NADPH <=> NADP(+) + (6S)-5,6,7,8-tetrahydrofolate  (intracellular)
   Genes: TEH_15920 or MetaCyc_GJV6_1608_MONOMER
   KEGG R00939

5. dihydrofolate:NADP+ oxidoreductase, EC 1.5.1.3
   H(+) + NADPH + folate <=> dihydrofolate(2-) + NADP(+)  (intracellular)
   Genes: TEH_15920
   KEGG R02236

6. 7,8-dihydropteroate:L-glutamate ligase (ADP-forming), EC 6.3.2.12, 6.3.2.17
   H(+) + dihydrofolate(2-) + ADP + phosphate <=> ATP + L-glutamate + 7,8-dihydropteroate  (intracellular)
   Genes: TEH_09690 or MetaCyc_GJV6_981_MONOMER
   KEGG R02237

7. Tetrahydrofolyl-[Glu](n):L-glutamate gamma-ligase (ADP-forming), EC 6.3.2.17
   Tetrahydrofolyl-[Glu](n) + ATP + L-glutamate <=> Tetrahydrofolyl-[Glu](n) + ADP + phosphate  (intracellular)
   Genes: TEH_09690
   KEGG R04241

8. Tetrahydrofolate:L-glutamate gamma-ligase (ADP-forming), EC 6.3.2.17
   ATP + (6S)-5,6,7,8-tetrahydrofolate + L-glutamate <=> a tetrahydrofolate-glutamate + ADP + phosphate  (intracellular)
   Genes: TEH_09690
   KEGG R00942

9. 5,6,7,8-tetrahydrofolate:NADP+ oxidoreductase, EC 1.5.1.3
   2 H(+) + 2 NADPH + folate <=> 2 NADP(+) + (6S)-5,6,7,8-tetrahydrofolate  (intracellular)
   Genes: TEH_15920
   KEGG R00940

10. 7-aminomethyl-7-carbaguanine:NADP+ oxidoreductase, EC 1.7.1.13
   3 H(+) + 7-cyano-7-deazaguanine + 2 NADPH <=> 7-ammoniomethyl-7-deazaguanine + 2 NADP(+)  (intracellular)
   KEGG R07605

11. GTP 8,9-lyase (cyclic pyranopterin monophosphate-forming), EC 4.1.99.18
   H2O + GTP <=> diphosphate(3-) + cyclic pyranopterin monophosphate hydrate  (intracellular)
   Genes: TEH_01160
   KEGG R09394

Subsystem: Folate biosynthesis